One subsystem of 1506471.0 (lanl/friendlyNets), a genome-scale metabolic model of Dakarella massiliensis: 3 reactions and 2 genes.
The model file names no subsystems; reactions are grouped by the subsystem or pathway that their identifiers have in BiGG, VMH, KEGG or MetaCyc, so a group may be only a fragment of its pathway.

- H+ + H2CO3 <=> H2O + CO2 in the cytosol. carbonate hydro-lyase (carbon-dioxide-forming) (EC 4.2.1.1), encoded by WP_022444413.1.
- 6 Cytochrome c3+ + 2 H2O + NH3 <=> 6 Cytochrome c2+ + 8 H+ + Nitrite in the cytosol. ammonia:ferricytochrome-c oxidoreductase (EC 1.7.2.2), encoded by WP_049686734.1.
- Carbamate + 2 H+ => CO2 + NH3 in the cytosol. carbamate hydro-lyase (EC 3.5.1.110, 4.2.1.104), no gene assigned.

Genes: WP_022444413.1, WP_049686734.1

Subsystem: Nitrogen metabolism